Pyrimidine synthesis in Microbacterium gubbeenense DSM 15944
Subsystem of AGORA 1.03 Microbacterium gubbeenense DSM 15944, a genome-scale metabolic model of Microbacterium gubbeenense DSM 15944. It holds 11 reactions and 16 genes.

1. Carbamoyl-Phosphate Synthase (Glutamine-Hydrolysing), EC 6.3.5.5
   2 ATP + L-glutamine + Water + Bicarbonate -> 2 ADP + Carbamoyl phosphate + L-glutamate(1-) + 2 proton + hydrogenphosphate  (cytosol)
   Genes: g.207197.CDS.2657

2. aspartate carbamoyltransferase, EC 2.1.3.2
   L-aspartate(1-) + Carbamoyl phosphate -> N-Carbamoyl-L-aspartate + proton + hydrogenphosphate  (cytosol)
   Genes: g.207197.CDS.385

3. Dihydroorotase, EC 3.5.2.3
   (S)-dihydroorotate + Water <-> N-Carbamoyl-L-aspartate + proton  (cytosol)
   Genes: g.207197.CDS.2234 or g.207197.CDS.24

4. CTP Synthase (Glutamine), EC 6.3.4.2
   ATP + L-glutamine + Water + UTP -> ADP + CTP + L-glutamate(1-) + 2 proton + hydrogenphosphate  (cytosol)
   Genes: g.207197.CDS.2657 or g.207197.CDS.534

5. dihydoorotic acid dehydrogenase (quinone8)
   (S)-dihydroorotate + Ubiquinone-8 -> Orotate + Ubiquinol-8  (cytosol)
   Genes: (g.207197.CDS.2125 and g.207197.CDS.2400) or g.207197.CDS.648

6. Orotidine-5-phosphate pyrophosphate phosphoribosyltransferase
   Orotate + 5-Phospho-alpha-D-ribose 1-diphosphate -> Orotidine 5-phosphate + Diphosphate  (cytosol)
   Genes: g.207197.CDS.1027 or g.207197.CDS.725

7. Orotidine-5-Phosphate Decarboxylase, EC 4.1.1.23
   proton + Orotidine 5-phosphate -> carbon dioxide + UMP  (cytosol)
   Genes: g.207197.CDS.912

8. dihydroorotic acid (menaquinone-8)
   (S)-dihydroorotate + Menaquinone 8 -> Menaquinol 8 + Orotate  (cytosol)
   Genes: (g.207197.CDS.2400 and g.207197.CDS.2125) or g.207197.CDS.648

9. thymidine kinase GTPThymidine
   GTP + Thymidine -> dTMP + GDP + proton  (cytosol)

10. Uridine Kinase (ATP:Uridine), EC 2.7.1.213, 2.7.1.48
   ATP + Uridine -> ADP + proton + UMP  (cytosol)

11. yUMP synthetase
   alpha-D-Ribose 5-phosphate + uracil <-> Water + Pseudouridine 5-phosphate  (cytosol)
   Genes: (g.207197.CDS.178 and g.207197.CDS.60) or (g.207197.CDS.2581 and unknown genes and g.207197.CDS.610 and g.207197.CDS.1301 and unknown gene)